Flavonoid, isoflavonoid, and polyphenol metabolism in Bacteroides fragilis CL05T12C13
Subsystem of AGORA2 Bacteroides fragilis CL05T12C13, a genome-scale metabolic model of Bacteroides fragilis CL05T12C13, version 2.01. It holds 12 reactions and 11 genes.

1. S-Adenosyl-L-methionine:zymosterol C-methyltransferase (AMZMT)
   S-Adenosyl-L-methionine + zymosterol ⇌ S-Adenosyl-L-homocysteine + Fecosterol + H+  (cytosol)
   Genes: WP_005790640.1 or HMPREF1080_RS07180

2. S-Adenosyl-L-methionine: Cycloartenol Methyltransferase (CARTNLMT)
   S-Adenosyl-L-methionine + Cycloartenol ⇌ 24-Methylenecycloartanol + S-Adenosyl-L-homocysteine + H+  (cytosol)
   Genes: WP_005790640.1 or HMPREF1080_RS07180

3. S-adenosyl-L-methionine:16-methoxy-2,3-dihydro-3-hydroxytabersonine N-methyltransferase (MDHHTMT)
   16-Methoxy-2,3-dihydro-3-hydroxytabersonine + S-Adenosyl-L-methionine ⇌ S-Adenosyl-L-homocysteine + Deacetoxyvindoline + H+  (cytosol)
   Genes: WP_005803412.1 or HMPREF1080_RS05580

4. 4-Methylumbelliferyl-acetate acylhydrolase (MBFRLAAH)
   4-Methylumbelliferyl acetate + H2O ⇌ Acetate + H+ + Hymecromone  (cytosol)
   Genes: HMPREF1080_RS14740

5. (R)-mandelate:NAD+ 2-oxidoreductase (MNDLTOR)
   NAD+ + (R)-Mandelate ⇌ Benzoylformate + H+ + NADH  (cytosol)
   Genes: HMPREF1080_RS19265 or WP_005784257.1

6. (R)-(+)-Citronellal:NAD+ Oxidoreductase (RCTRNLOR)
   H2O + NAD+ + (R)-(+)-Citronellal ⇌ Citronellate + 2 H+ + NADH  (cytosol)
   Genes: HMPREF1080_RS19265 or WP_005784257.1

7. (S)-(-)-Citronellal:NAD+ Oxidoreductase (SCTRNLOR)
   H2O + NAD+ + (S)-3,7-Dimethyloct-6-enal ⇌ Citronellate + 2 H+ + NADH  (cytosol)
   Genes: WP_005784257.1 or HMPREF1080_RS19265

8. thiomorpholine-3-carboxylate:NADP+ 5,6-oxidoreductase (TMCOR)
   NADP+ + Thiomorpholine 3-carboxylate ⇌ 3,4-Dehydrothiomorpholine-3-carboxylate + H+ + NADPH  (cytosol)
   Genes: WP_005789736.1

9. thiomorpholine-3-carboxylate:NAD+ 5,6-oxidoreductase (TMRPNCOR)
   NAD+ + Thiomorpholine 3-carboxylate ⇌ 3,4-Dehydrothiomorpholine-3-carboxylate + H+ + NADH  (cytosol)
   Genes: WP_005789736.1

10. UDPglucose:gibberellin 2-O-beta-D-glucosyltransferase (UDPGBGT)
   Gibberellin 3 + UDPglucose ⇌ Gibberellin 2-O-beta-D-glucoside + H+ + UDP  (cytosol)
   Genes: HMPREF1080_RS10045

11. violaxanthin-neoxanthin isomerase (epoxide-opening) (VXNTHNNI)
   Violaxanthin ⇌ Neoxanthin  (cytosol)
   Genes: HMPREF1080_RS09785 or HMPREF1080_RS22000

12. violaxanthin-neoxanthin isomerase (epoxide-opening) (VXTHNNXI)
   9-cis-Neoxanthin ⇌ 9-cis-Violaxanthin  (cytosol)
   Genes: HMPREF1080_RS22000 or HMPREF1080_RS09785